One subsystem of KBase model GCF_000235605.1, a genome-scale metabolic model of Desulfosporosinus orientis DSM 765: 7 reactions and 7 genes.
The model file names no subsystems; reactions are grouped by the subsystem or pathway that their identifiers have in BiGG, VMH, KEGG or MetaCyc, so a group may be only a fragment of its pathway.

1. (2S,3R)-3-hydroxybutane-1,2,3-tricarboxylate pyruvate-lyase (succinate-forming), EC 4.1.3.30
   Methylisocitrate <-> Pyruvate + Succinate  (cytosol)
   Genes: DESOR_RS02235
   KEGG R00409

2. propanoyl-CoA:formate C-propanoyltransferase, EC 2.3.1.-, 2.3.1.54
   CoA + 2-Oxobutyrate <-> Formate + Propionyl-CoA  (cytosol)
   Genes: DESOR_RS19105 and DESOR_RS26080
   KEGG R06987

3. Propanoate:CoA ligase (ADP-forming), EC 6.2.1.13
   ATP + CoA + Propionate <-> ADP + Phosphate + Propionyl-CoA  (cytosol)
   Genes: DESOR_RS19480 and DESOR_RS21360
   KEGG R00920

4. ATP:propanoate adenylyltransferase, EC 6.2.1.1, 6.2.1.17
   PPi + Propionyladenylate -> ATP + Propionate  (cytosol)
   Genes: DESOR_RS19480 and DESOR_RS21360
   KEGG R01354

5. ATP:propanoate phosphotransferase, EC 2.7.2.1, 2.7.2.15
   ATP + Propionate <-> ADP + Propionyl phosphate  (cytosol)
   Genes: DESOR_RS22615
   KEGG R01353

6. Propionyladenylate:CoA propionyltransferase, EC 6.2.1.1, 6.2.1.17
   CoA + Propionyladenylate -> AMP + H+ + Propionyl-CoA  (cytosol)
   Genes: DESOR_RS19480 and DESOR_RS21360
   KEGG R00926

7. Acetoacetyl-CoA:acetate CoA-transferase, EC 2.8.3.-, 2.8.3.8
   Acetate + Acetoacetyl-CoA <-> Acetyl-CoA + Acetoacetate  (cytosol)
   Genes: DESOR_RS14920
   KEGG R01359

Subsystem: Propanoate metabolism